Sphingolipid metabolism in Bifidobacterium longum subsp. longum (strain ATCC 15707 / DSM 20219 / JCM 1217 / NCTC 11818 / E194b)
Subsystem of Path2Models BMID000000140816, a genome-scale metabolic model of Bifidobacterium longum subsp. longum (strain ATCC 15707 / DSM 20219 / JCM 1217 / NCTC 11818 / E194b). It holds 5 reactions and 3 genes.
The model assigns no subsystems; reactions are grouped by the KEGG pathway of their KEGG reaction, so a group may be only a fragment of its pathway. Arrows are two-way because the pipeline did not curate directions.

reaction | equation | compartment | EC | gene rule | PMID
MNXR54757_i: Digalactosylceramide galactohydrolase | H2O + lactosyl-N-acylsphingosine <=> D-galactosyl-N-acylsphingosine + D-galactopyranose | intracellular | 3.2.1.22 | BLLJ_RS09750 | -
MNXR59478_i: R06099 | H2O + lactosyl-N-acylsphingosine <=> beta-D-glucosyl-(1<->1)-ceramide + D-galactopyranose | intracellular | 3.2.1.23 | BLLJ_RS07665 | -
MNXR14480_i: D-Glucosyl-N-acylsphingosine glucohydrolase | H2O + beta-D-glucosyl-(1<->1)-ceramide <=> N-acylsphingosine + D-glucopyranose | intracellular | 3.2.1.45, 3.2.1.62 | BLLJ_RS07750 | -
MNXR56950_i: UDP-glucose:N-acylsphingosine D-glucosyltransferase | H(+) + UDP + beta-D-glucosyl-(1<->1)-ceramide <=> N-acylsphingosine + UDP-D-glucose(2-) | intracellular | 2.4.1.80 | BLLJ_RS07750 | -
MNXR57570_i: UDP-galactose:beta-D-glucosyl-(1<->1)-ceramide beta-1,4-galactosyltransferase | H(+) + UDP + lactosyl-N-acylsphingosine <=> beta-D-glucosyl-(1<->1)-ceramide + UDP-alpha-D-galactose | intracellular | 2.4.1.274, 2.4.1.275 | BLLJ_RS07665 | -

Genes: BLLJ_RS09750, BLLJ_RS07665, BLLJ_RS07750